Pathway: Glycine, serine and threonine metabolism - Candidatus Portiera aleyrodidarum BT-QVLC
KEGG pathway plr00260
Organism: Candidatus Portiera aleyrodidarum BT-QVLC (Prokaryotes > Bacteria > other Gammaproteobacteria > Portiera)
Genes are placed on KEGG's reference pathway by orthology. The organism may not use every step.
Class: Metabolism > Amino acid metabolism

Threonine biosynthesis, aspartate => homoserine => threonine (module M00018, complete in this genome):
1) L-Aspartate => 4-Phospho-L-aspartate. ATP + L-Aspartate <=> ADP + 4-Phospho-L-aspartate (R00480, EC 2.7.2.4). Catalysed by aspartate kinase: lysC (PAQ_227).
2) 4-Phospho-L-aspartate => L-Aspartate 4-semialdehyde. L-Aspartate 4-semialdehyde + Orthophosphate + NADP+ <=> 4-Phospho-L-aspartate + NADPH + H+ (R02291, EC 1.2.1.11). Catalysed by aspartate-semialdehyde dehydrogenase: asd (PAQ_039).
3) L-Aspartate 4-semialdehyde <=> L-Homoserine. L-Homoserine + NAD+ <=> L-Aspartate 4-semialdehyde + NADH + H+ (R01773, EC 1.1.1.3). Catalysed by homoserine dehydrogenase: hom (PAQ_289). Alternatively: L-Homoserine + NADP+ <=> L-Aspartate 4-semialdehyde + NADPH + H+ (R01775, EC 1.1.1.3). Catalysed by homoserine dehydrogenase: hom.
4) L-Homoserine => O-Phospho-L-homoserine. ATP + L-Homoserine <=> ADP + O-Phospho-L-homoserine (R01771, EC 2.7.1.39). Catalysed by homoserine kinase type II: thrB (PAQ_271).
5) O-Phospho-L-homoserine => L-Threonine. O-Phospho-L-homoserine + H2O <=> L-Threonine + Orthophosphate (R01466, EC 4.2.3.1). Catalysed by threonine synthase: thrC (PAQ_290).

Further reactions:
L-Serine => Pyruvate. L-Serine <=> Pyruvate + Ammonia (R00220, EC 4.3.1.19). Catalysed by threonine dehydratase: ilvA (PAQ_022).
Dihydrolipoylprotein => Lipoylprotein. Dihydrolipoylprotein + NAD+ <=> Lipoylprotein + NADH + H+ (R03815, EC 1.8.1.4). Catalysed by dihydrolipoyl dehydrogenase: lpd (PAQ_124).
L-Threonine => 2-Oxobutanoate. L-Threonine <=> 2-Oxobutanoate + Ammonia (R00996, EC 4.3.1.19). Catalysed by threonine dehydratase: ilvA.
L-Serine => L-Tryptophan. L-Serine + Indoleglycerol phosphate <=> L-Tryptophan + D-Glyceraldehyde 3-phosphate + H2O (R02722, EC 4.2.1.20). Catalysed by tryptophan synthase alpha chain: trpA (PAQ_232); tryptophan synthase beta chain: trpB (PAQ_231).

Modules complete in this genome:
Threonine biosynthesis, aspartate => homoserine => threonine (M00018)
